One subsystem of 469618.10 (emmamglass/ProbioticsAndWomensHealth), a genome-scale metabolic model of Fusobacterium varium ATCC 27725: 9 reactions and 28 genes.
The model file names no subsystems; reactions are grouped by the subsystem or pathway that their identifiers have in BiGG, VMH, KEGG or MetaCyc, so a group may be only a fragment of its pathway.
Gene identifiers with a prefix, such as pke:DLD99_12650, appear to be sequence matches in KEGG and can belong to other species.

1. N-Benzoylglycine amidohydrolase, EC 3.5.1.32
   Hippurate + H2O ⇌ Glycine + Benzoate  (cytosol)
   Genes: pke:DLD99_12650 or ngg:RG540_CH38170 or lih:L63ED372_00702 or ngl:RG1141_PA11540 or lap:ACP90_08685 or rhf:EUB48_13710 or bapi:BBC0122_000750 or dts:BI380_06070 or alf:CFBP5473_01415 or thd:BHV28_04560 or nen:NCHU2750_35540 or pkc:PKB_3307 or aak:AA2016_6286 or hee:hmeg3_03890

2. Phenylalanine Transaminase, EC 2.6.1.1, 2.6.1.5, 2.6.1.57
   Phenylpyruvate + L-Glutamate ⇌ L-Phenylalanine + 2-Oxoglutarate  (cytosol)
   Genes: fva:FV113G1_13880 or eat:EAT1b_3021 or mdv:C5Q96_00430 or fva:FV113G1_10970

3. 2-phenylacetamide amidohydrolase, EC 3.5.1.4
   2-Phenylacetamide + H2O + H+ ⇌ NH3 + PACT  (cytosol)
   Genes: ful:C4N20_07140 or lagg:B0E33_10030

4. Phenylacetate-Coa Ligase, EC 6.2.1.30
   PACT + ATP + CoA → Phenylacetyl-CoA + PPi + AMP + 2 H+  (cytosol)
   Genes: dwd:DSCW_47150 or dba:Dbac_1405 or dov:DSCO28_35770

5. 3-Hydroxyadipyl-Coa Dehydrogenase, EC 1.1.1.157, 1.1.1.35
   (3S)-3-Hydroxyadipyl-CoA + NAD ⇌ 3-Oxoadipyl-CoA + NADH + H+  (cytosol)
   Genes: fva:FV113G1_31100 or fva:FV113G1_11870

6. trans-Cinnamate,NADH:oxygen oxidoreductase (2,3-hydroxylating), EC 1.14.12.19
   (E)-Cinnamate + NADH + O2 + H+ → cis-3-(3-Carboxyethenyl)-3,5-cyclohexadiene-1,2-diol + NAD  (cytosol)
   Genes: tro:trd_A0838

7. 3-phenylpropanoate,NADH:oxygen oxidoreductase (2,3-hydroxylating), EC 1.14.12.19
   Phenylpropanoate + NADH + O2 + H+ → cis-3-(3-carboxyethyl)-3,5-cyclohexadiene-1,2-diol + NAD  (cytosol)
   Genes: tro:trd_A0838

8. Acetaldehyde Dehydrogenase (Acetylating), EC 1.2.1.10
   NAD + CoA + Acetaldehyde ⇌ NADH + Acetyl-CoA + H+  (cytosol)
   Genes: cno:NT01CX_0488

9. Caffeoyl-CoA O-methyltransferase, EC 2.1.1.104
   Caffeoyl-CoA + S-Adenosyl-L-methionine ⇌ Feruloyl-CoA + S-Adenosyl-homocysteine + H+  (cytosol)
   Genes: fnu:FN0314

Genes: pke:DLD99_12650, ngg:RG540_CH38170, lih:L63ED372_00702, ngl:RG1141_PA11540, lap:ACP90_08685, rhf:EUB48_13710, bapi:BBC0122_000750, dts:BI380_06070, alf:CFBP5473_01415, thd:BHV28_04560, nen:NCHU2750_35540, pkc:PKB_3307, aak:AA2016_6286, hee:hmeg3_03890, fva:FV113G1_13880, eat:EAT1b_3021, mdv:C5Q96_00430, fva:FV113G1_10970, dwd:DSCW_47150, dba:Dbac_1405, dov:DSCO28_35770, ful:C4N20_07140, lagg:B0E33_10030, fva:FV113G1_31100, fva:FV113G1_11870, tro:trd_A0838, cno:NT01CX_0488, fnu:FN0314

Subsystem: Phenylalanine metabolism